SRR9222419.asm1 (Gibbons-Lab/2021_microbiome_course_data): genome-scale metabolic model of an organism or community that the file does not name
File SRR9222419.asm1.xml.gz in the GitHub repository Gibbons-Lab/2021_microbiome_course_data.
Description: This model was built with CarveMe version 1.5.1

The model has 3082 reactions, 1785 metabolites and 1267 genes. Metabolites by compartment: cytosol 1127, extracellular space 333, periplasm 325.
The model file names no subsystems; reactions are grouped by the subsystem or pathway that their identifiers have in BiGG, VMH, KEGG or MetaCyc, so a group may be only a fragment of its pathway.

Subsystems (reactions, genes):
- Exchange and demand reactions: 325, 0
- Transport, Inner Membrane: 257, 168
- Transport: 192, 209
- Alternate Carbon Metabolism: 159, 170
- Cofactor and Prosthetic Group Biosynthesis: 135, 164
- Nucleotide Salvage Pathway: 132, 102
- Transport, Outer Membrane Porin: 122, 8
- Glycerophospholipid metabolism: 122, 29
- PHAs Metabolism: 94, 3
- Transport, Outer Membrane: 67, 9
- Transport, extracellular: 66, 61
- Inorganic Ion Transport and Metabolism: 61, 90
- Reactions with no subsystem: 54, 43
- Nucleotide Metabolism: 51, 25
- Amino Acid Metabolism: 48, 31
- Arginine and proline metabolism: 47, 43
- Cell Envelope Biosynthesis: 43, 49
- Murein Recycling: 34, 32
- Glycolysis / Gluconeogenesis: 34, 75
- Purine and Pyrimidine Biosynthesis: 29, 52
- Cofactor and Prosthetic Group Metabolism: 27, 36
- Membrane Lipid Metabolism: 26, 17
- Fatty Acid Metabolism: 26, 11
- Methionine Metabolism: 26, 26
- Oxidative Phosphorylation: 26, 50
- Valine, leucine, and isoleucine metabolism: 25, 25
- Pyruvate metabolism: 23, 41
- Tyrosine, Tryptophan, and Phenylalanine Metabolism: 22, 37
- Transport, ABC system: 21, 12
- Amino acids and related molecules: 20, 16
- Pyrimidine metabolism: 20, 9
- Folate Metabolism: 19, 26
- Histidine metabolism: 19, 21
- Carbohydrates and related molecules: 18, 14
- Cysteine Metabolism: 17, 32
- Butanoate metabolism: 17, 24
- Nitrogen metabolism: 17, 14
- Transport, solvent extrusion: 17, 7
- Threonine and Lysine Metabolism: 17, 36
- Pentose phosphate pathway: 16, 28
- Citric Acid Cycle: 15, 21
- Glycine and Serine Metabolism: 15, 24
- Carbohydrate Metabolism: 14, 12
- Starch and sucrose metabolism: 14, 17
- Alternate Carbon and Nitrogen source, Dipeptide Metabolism: 14, 2
- Nucleotides and nucleic acids: 13, 9
- Purine metabolism: 13, 12
- Alternate Carbon and Nitrogen source, Amines and Polyamines Metabolism: 13, 7
- Secondary transporters: 12, 17
- ATP-driven transport: 12, 14
- Murein Biosynthesis: 12, 10
- Xenobiotic tolerance: 11, 5
- Alanine and Aspartate Metabolism: 10, 26
- Fructose and mannose metabolism: 9, 12
- Glycine, serine and threonine metabolism: 9, 12
- Valine, leucine and isoleucine degradation: 9, 6
- Glutamate metabolism: 9, 25
- Vitamins and Cofactor Biosynthesis: 8, 8
- Nucleotides: 8, 10
- Transport of unknown mechanism: 8, 2
- Iron uptake and metabolism: 8, 6
- Lipid Metabolism: 8, 5
- Metabolite Repair: 8, 2
- Central Metabolism: 7, 9
- Alternate Carbon, Levulinate Metabolism: 7, 2
- Energy Production and Conversion: 7, 6
- Lipids: 7, 7
- Aromatic Compound degradation: 7, 7
- Galactose metabolism: 7, 8
- Mannan Metabolism: 7, 1
- Lysine biosynthesis: 6, 6
- Methylglyoxal Metabolism: 6, 12
- Fatty Acid Degradation: 6, 8
- Propanoate metabolism: 6, 5
- Folate biosynthesis: 6, 5
- Glyoxylate and dicarboxylate metabolism: 6, 12
- NAD Metabolism: 6, 8
- Polyprenyl Metabolism: 6, 4
- Aromatic Compounds Degradation, B Ketoadipate pathway: 5, 1
- Glyoxylate Metabolism: 5, 6
- Other Amino Acid Metabolism: 5, 4
- Stickland Reaction: 5, 3
- Redox Metabolism: 5, 8
- PEP-dependent transporter: 5, 9
- 4 hydroxyphenylacetate catabolism: 5, 1
- Fatty acid activation: 5, 7
- Xylan Metabolism: 5, 4
- Anaplerotic Reactions: 5, 10
- Pantothenate and CoA biosynthesis: 4, 3
- Selenoamino acid metabolism: 4, 5
- Alginate biosynthesis: 4, 2
- Phenylalanine, tyrosine and tryptophan biosynthesis: 4, 5
- Heavy Metal Tolerance: 4, 1
- Oxidoreduction of electron transfer metabolites: 4, 6
- Membrane bioenergetics: 4, 7
- Pyrimidine catabolism: 4, 5
- Sterol Biosynthesis: 4, 1
- Fatty acid synthesis: 4, 8
- TCA cycle: 4, 11
- Terpenoid backbone biosynthesis: 4, 6
- Cell Wall/Membrane/Envelope Metabolism: 4, 4
- Amino acid metabolism: Valine, Leucine and Isoleucine biosynthesis: 3, 2
- Riboflavin metabolism: 3, 7
- Thiamine metabolism: 3, 3
- Purine metabolism (De novo): 3, 4
- Sulfur metabolism: 3, 3
- Vitamin B12 and protoheme metabolism: 3, 3
- Lysine metabolism: 3, 1
- Nicotinate and nicotinamide metabolism: 3, 3
- One carbon pool by folate: 3, 5
- Channel-type facilitator: 3, 8
- Inositol phosphate metabolism: 3, 3
- Ubiquinone and other terpenoid-quinone biosynthesis: 2, 3
- Alanine, aspartate and glutamate metabolism: 2, 2
- Benzoate degradation: 2, 1
- Aromatic Acid Breakdown: 2, 2
- Pentose and glucuronate interconversions: 2, 4
- aminophosphonate metabolism: 2, 2
- Phosphonate and phosphinate metabolism: 2, 2
- Coenzymes and prosthetic groups: 2, 3
- Glycerolipid metabolism: 2, 7
- Tryptophan metabolism: 2, 5
- beta-Alanine metabolism: 2, 2
- ROS Detoxification: 2, 3
- Aromatic Compounds Degradation, Phenylacetyl CoA Catabolom: 2, 1
- Alternate Carbon, Ascorbate and Aldarate Metabolism: 2, 1
- Phosphate and sulfur: 2, 0
- Cholesterol metabolism: 2, 6
- Putative Transporters: 2, 2
- Glucan Metabolism: 2, 2
- Glutathione metabolism: 2, 4
- Nitrite metabolism: 2, 2
- Tyrosine metabolism: 2, 1
- Biomass and maintenance functions: 2, 3
- Vitamin B6 metabolism: 2, 1
- Phenylalanine metabolism: 2, 1
- Phosphonate and phosphate metabolism: 2, 2
- Inorganic polyphosphates metabolism: 2, 1
- Glycogen and sucrose metabolism: 2, 2
- Aminosugar metabolism: 2, 5
- Alternate Carbon: 1, 1
- Urea cycle and metabolism of amino groups: 1, 1
- Cofactor and Prosthetic Group Biosynthesis, Thiamine Metabolism: 1, 0
- PHB byosynthesis: 1, 1
- Aminosugars metabolism: 1, 2
- Glycolysis/Gluconeogensis/Butanoate metabolism: 1, 0
- Alternate Carbon, Butanediol Metabolism: 1, 1
- Vitamins & Cofactor Biosynthesis: 1, 0
- Amino acid metabolism: Cysteine and Methionine metabolism: 1, 1
- IMP Biosynthesis: 1, 2
- 1 2 Propanediol Catabolism: 1, 4
- Lysine degradation: 1, 0
- Cofactor and Prosthetic Group Biosynthesis, Pantothenate and CoA Biosynthesis: 1, 1
- Urea cycle/amino group metabolism: 1, 1
- Cell Envelope Biosynthesis, Cellulose Metabolism: 1, 1
- Alternate Carbon and Nitrogen source, Nucleotide Metabolism: 1, 0
- Other function: 1, 1
- Alternate Carbon and Nitrogen source, D Amino acids Metabolism: 1, 0
- Alternate Carbon and Nitrogen source, Ectoine Metabolism: 1, 1
- Pyrimidine Biosynthesis: 1, 1
- Methionine Salvage: 1, 0
- Energy Metabolism: 1, 2
- Methane metabolism: 1, 6
- Photorespiration/Glyoxylate Degredation: 1, 1
- Hydrogen production: 1, 3
- Phenylacetyl-CoA pathway: 1, 1
- Teichoic acid biosynthesis: 1, 2
- Sulfite metabolism: 1, 0
- Citrate cycle (TCA cycle): 1, 1
- Fatty acid elongation: 1, 6
- Laminarine Metabolism: 1, 2
- Membrane Metabolism: 1, 1
- Photosynthesis: 1, 1
- Cofactor and Prosthetic Group Biosynthesis, Terpenoid backbone biosynthesis: 1, 2
- Inositol Metabolism: 1, 1
- Cofactor biosynthesis: Folate biosynthesis: 1, 2
- Respiratory chain: 1, 7
- Other: 1, 0
- ORN transport: 1, 1
- Porphyrin and chlorophyll metabolism: 1, 1
- Gluconeogenesis: 1, 0
- Glyoxylate Biosynthesis: 1, 0
- Aromatic Compounds Degradation, Homogentisate pathway: 1, 0
- CoA Biosynthesis: 1, 1
- Translation: 1, 2
- Raffinose Metabolism: 1, 2
- Alternate Carbon source: 1, 1
- FUM transport: 1, 1
- Thiamin Biosynthesis: 1, 1
- Amino sugar and nucleotide sugar metabolism: 1, 1
- Peptidoglycan Metabolism: 1, 2

Biomass reaction Biomass reaction: 0.000223 10-Formyltetrahydrofolate + 0.513689 L-Alanine + 0.000223 S-Adenosyl-L-methionine + 0.295792 L-Arginine + 0.241055 L-Asparagine + 0.241055 L-Aspartate + 54.1248 ATP + 0.005205 Calcium + 0.005205 Chloride + 0.000576 Coenzyme A + 0.0001 Co2+ + 0.133508 CTP + 0.000709 Copper + 0.09158 L-Cysteine + 0.026166 DATP + 0.027017 DCTP + 0.027017 DGTP + 0.026166 DTTP + 0.000223 Flavin adenine dinucleotide oxidized + 0.006715 Fe2+ + 0.007808 Iron (Fe3+) + 0.26316 L-Glutamine + 0.26316 L-Glutamate + 0.612638 Glycine + 0.215096 GTP + 48.6015 H2O + 0.094738 L-Histidine + 0.290529 L-Isoleucine + 0.195193 Potassium + 0.450531 L-Leucine + 0.343161 L-Lysine + 0.153686 L-Methionine + 0.008675 Magnesium + 0.000223 5,10-Methylenetetrahydrofolate + 0.000691 Manganese + 0.0001 Menaquinol 8 + 0.001831 Nicotinamide adenine dinucleotide + 0.000447 Nicotinamide adenine dinucleotide phosphate + 0.185265 L-Phenylalanine + 0.221055 L-Proline + 0.000223 Pyridoxal 5'-phosphate + 0.000223 Riboflavin C17H20N4O6 + 0.215792 L-Serine + 0.004338 Sulfate + 0.000223 5,6,7,8-Tetrahydrofolate + 0.000223 Thiamine diphosphate + 0.253687 L-Threonine + 0.056843 L-Tryptophan + 0.137896 L-Tyrosine + 0.1 Undecaprenyl-diphospho-N-acetylmuramoyl-(N-acetylglucosamine)-L-ala-D-glu-meso-2,6-diaminopimeloyl-D-ala-D-ala + 0.144104 UTP + 0.423162 L-Valine + 0.000341 Zinc => 53.95 ADP + 53.95 H+ + 53.9457 Phosphate + 0.773903 Diphosphate